B_ovatus (behzadk/ParaGEM): Glycolysis / Gluconeogenesis
Organism: an organism or community that the file does not name
19 reactions and 27 genes.
The model file names no subsystems; reactions are grouped by the subsystem or pathway that their identifiers have in BiGG, VMH, KEGG or MetaCyc, so a group may be only a fragment of its pathway.

reaction | equation | compartment | EC | gene rule | PMID
Alcohol dehydrogenase (ethanol, NADP) | Ethanol + Nicotinamide adenine dinucleotide phosphate <-> Acetaldehyde + H+ + Nicotinamide adenine dinucleotide phosphate - reduced | cytosol | 1.1.1.1, 1.1.1.184, 1.1.1.2 | EDO09473_1 | -
Enolase | D-Glycerate 2-phosphate <-> H2O + Phosphoenolpyruvate | cytosol | 4.2.1.11 | EDO09507_1 | -
Pyruvate kinase | ADP + H+ + Phosphoenolpyruvate -> ATP + Pyruvate | cytosol | 2.7.1.40 | EDO12231_1 or EDO12457_1 | -
Glycine-cleavage complex | Nicotinamide adenine dinucleotide + Dihydrolipolprotein -> H+ + Nicotinamide adenine dinucleotide - reduced + Lipoylprotein | cytosol | 1.8.1.4 | EDO11680_1 | -
Phosphoglycerate mutase | D-Glycerate 2-phosphate <-> 3-Phospho-D-glycerate | cytosol | 5.4.2.12 | EDO09533_1 or EDO09994_1 or EDO11120_1 or EDO12389_1 | -
Phosphoglycerate kinase | 3-Phospho-D-glycerate + ATP <-> 3-Phospho-D-glyceroyl phosphate + ADP | cytosol | 2.7.2.3 | EDO10034_1 | -
Glyceraldehyde-3-phosphate dehydrogenase | Glyceraldehyde 3-phosphate + Nicotinamide adenine dinucleotide + Phosphate <-> 3-Phospho-D-glyceroyl phosphate + H+ + Nicotinamide adenine dinucleotide - reduced | cytosol | 1.2.1.59 | EDO09236_1 | - Closed in the default model.
Fructose 6-phosphate aldolase | D-Fructose 6-phosphate <-> Dihydroxyacetone + Glyceraldehyde 3-phosphate | cytosol | 4.1.2 | - | -
Fructose-bisphosphate aldolase | D-Fructose 1,6-bisphosphate <-> Dihydroxyacetone phosphate + Glyceraldehyde 3-phosphate | cytosol | 4.1.2.13 | EDO09993_1 or EDO10055_1 | -
Triose-phosphate isomerase | Dihydroxyacetone phosphate <-> Glyceraldehyde 3-phosphate | cytosol | 5.3.1.1 | EDO10034_1 or EDO13156_1 | -
Fructose-bisphosphatase | D-Fructose 1,6-bisphosphate + H2O -> D-Fructose 6-phosphate + Phosphate | cytosol | 3.1.3.11 | EDO13755_1 | -
Phosphofructokinase | ATP + D-Fructose 6-phosphate -> ADP + D-Fructose 1,6-bisphosphate + H+ | cytosol | 2.7.1.11 | EDO12459_1 or EDO13597_1 | -
Phosphofructokinase (ppi-dependent | D-Fructose 6-phosphate + Diphosphate -> D-Fructose 1,6-bisphosphate + H+ + Phosphate | cytosol | 2.7.1.90 | EDO12506_1 | -
Glucose-6-phosphate isomerase | D-Glucose 6-phosphate <-> D-Fructose 6-phosphate | cytosol | 5.3.1.9 | EDO11329_1 | -
Glucose-6-phosphate phosphatase | D-Glucose 6-phosphate + H2O -> D-Glucose + Phosphate | cytosol | 3.1.3.9 | EDO12466_1 | -
Hexokinase (D-glucose:ATP) | ATP + D-Glucose -> ADP + D-Glucose 6-phosphate + H+ | cytosol | 2.7.1.2 | EDO09607_1 or EDO11063_1 or EDO12769_1 | -
Glycogen phosphorylase | Glycogen + Phosphate -> D-Glucose 1-phosphate | cytosol | - | EDO09243_1 or EDO14223_1 | -
Glucose-1-phosphate adenylyltransferase | ATP + D-Glucose 1-phosphate + H+ -> ADPglucose + Diphosphate | cytosol | 2.7.7.27 | - | -
Glycogen synthase (ADPGlc) | ADPglucose -> ADP + Glycogen + H+ | cytosol | 2.4.1.21 | EDO09247_1 or EDO12612_1 | -